One subsystem of Path2Models BMID000000140931, a genome-scale metabolic model of Elusimicrobium minutum (strain Pei191): 6 reactions and 8 genes.
The model assigns no subsystems; reactions are grouped by the KEGG pathway of their KEGG reaction, so a group may be only a fragment of its pathway. Arrows are two-way because the pipeline did not curate directions.

- H(+) + beta-D-glucose 6-phosphate(2-) + ADP ⇌ ATP + D-glucopyranose in the intracellular. ATP:D-glucose 6-phosphotransferase (EC 2.7.1.1, 2.7.1.2), encoded by Emin_0160. KEGG R00299.
- dTDP-4-dehydro-6-deoxy-L-mannose(2-) ⇌ dTDP-4-dehydro-6-deoxy-alpha-D-glucose in the intracellular. dTDP-4-dehydro-6-deoxy-D-glucose 3,5-epimerase (EC 5.1.3.13), encoded by Emin_0864 or MetaCyc_GHM0_895_MONOMER. KEGG R06514.
- H2O + dTDP-4-dehydro-6-deoxy-alpha-D-glucose ⇌ dTDP-alpha-D-glucose in the intracellular. dTDPglucose 4,6-hydro-lyase (EC 4.2.1.46), encoded by Emin_0861 or MetaCyc_GHM0_892_MONOMER. KEGG R06513.
- H(+) + diphosphate(3-) + dTDP-alpha-D-glucose ⇌ H(+) + dTTP(3-) + alpha-D-glucose 1-phosphate(2-) in the intracellular. dTTP:alpha-D-glucose-1-phosphate thymidylyltransferase (EC 2.7.7.24, 2.7.7.33), encoded by Emin_0865 or MetaCyc_GHM0_896_MONOMER. KEGG R02328.
- beta-D-glucose 6-phosphate(2-) ⇌ alpha-D-glucose 1-phosphate(2-) in the intracellular. alpha-D-Glucose 1-phosphate 1,6-phosphomutase (EC 5.4.2.2, 5.4.2.5), encoded by Emin_1269. KEGG R08639.
- H(+) + dTDP-4-dehydro-6-deoxy-L-mannose(2-) + NADPH ⇌ NADP(+) + dTDP-6-deoxy-beta-L-mannose in the intracellular. dTDP-6-deoxy-L-talose:NADP+ 4-oxidoreductase (EC 1.1.1.133, 1.1.1.134), no gene assigned. KEGG R02776, R02777.

Genes: Emin_0160, Emin_0864, MetaCyc_GHM0_895_MONOMER, Emin_0861, MetaCyc_GHM0_892_MONOMER, Emin_0865, MetaCyc_GHM0_896_MONOMER, Emin_1269

Subsystem: Streptomycin biosynthesis